One subsystem of AGORA2 Bacillus cereus str Schrouff, a genome-scale metabolic model of Bacillus cereus str Schrouff, version 2.01: 5 reactions and 21 genes.

- Water + selenomethionine <-> 2-Oxobutanoate + Methaneselenol + Ammonium in the cytosol. Cystathionine Gamma-Lyase (EC 4.4.1.1), encoded by 718221.3.506.peg.
- Water + Se-Adenosylselenohomocysteine -> Adenosine + Selenohomocysteine in the cytosol. Se-Adenosylselenohomocysteine Hydrolase (EC 3.3.1.1), encoded by WP_001001093.1 or WP_001007261.1 or IAW_RS26970 or IAW_RS09935 or IAW_RS09940 or IAW_RS16430 or WP_000816792.1 or WP_000798738.1 or WP_000709528.1 or WP_016077945.1 or IAW_RS22340 or IAW_RS03155 or WP_000844922.1 or WP_000806312.1.
- Selenohomocysteine + L-serine -> Water + Selenocystathionine in the cytosol. Selanocystathionine Beta-Synthase (EC 4.2.1.22), encoded by IAW_RS02600.
- ATP + Water + Selenide -> AMP + hydrogenphosphate + Selenophosphate in the cytosol. Selenophosphate Synthase (EC 2.7.9.3), encoded by WP_016077925.1.
- Selenophosphate + L-Seryl-tRNA(Sec) -> proton + hydrogenphosphate + L-Selenocysteinyl-tRNA(Sec) in the cytosol. selenocysteine synthase (EC 2.9.1.1), encoded by WP_000975458.1 or WP_000976870.1 or IAW_RS22430 or IAW_RS06605.

Genes: 718221.3.506.peg, WP_001001093.1, WP_001007261.1, IAW_RS26970, IAW_RS09935, IAW_RS09940, IAW_RS16430, WP_000816792.1, WP_000798738.1, WP_000709528.1, WP_016077945.1, IAW_RS22340, IAW_RS03155, WP_000844922.1, WP_000806312.1, WP_000975458.1, WP_000976870.1, IAW_RS22430, IAW_RS06605, IAW_RS02600, WP_016077925.1

Subsystem: Selenoamino acid metabolism